Cardiolipin Biosynthesis CL(i-12:0/a-17:0/a-17:0/a-15:0)[rac] (SMP0367168)

Organism: Homo sapiens
Category: Metabolite Pathway / Metabolic

Summary:
Cardiolipin (CL) is an important component of the inner mitochondrial membrane where it constitutes about 20% of the total lipid composition. It is essential for the optimal function of numerous enzymes that are involved in mitochondrial energy metabolism (Wikipedia). Cardiolipin biosynthesis occurs mainly in the mitochondria, but there also exists an alternative synthesis route for CDP-diacylglycerol that takes place in the endoplasmic reticulum. This second route may supplement this pathway. All membrane-localized enzymes are coloured dark green in the image. First, dihydroxyacetone phosphate (or glycerone phosphate) from glycolysis is used by the cytosolic enzyme glycerol-3-phosphate dehydrogenase [NAD(+)] to synthesize sn-glycerol 3-phosphate. Second, the mitochondrial outer membrane enzyme glycerol-3-phosphate acyltransferase esterifies an acyl-group to the sn-1 position of sn-glycerol 3-phosphate to form 1-acyl-sn-glycerol 3-phosphate (lysophosphatidic acid or LPA). Third, the enzyme 1-acyl-sn-glycerol-3-phosphate acyltransferase converts LPA into phosphatidic acid (PA or 1,2-diacyl-sn-glycerol 3-phosphate) by esterifying an acyl-group to the sn-2 position of the glycerol backbone. PA is then transferred to the inner mitochondrial membrane to continue cardiolipin synthesis. Fourth, magnesium-dependent phosphatidate cytidylyltransferase catalyzes the conversion of PA into CDP-diacylglycerol. Fifth, CDP-diacylglycerol--glycerol-3-phosphate 3-phosphatidyltransferase synthesizes phosphatidylglycerophosphate (PGP). Sixth, phosphatidylglycerophosphatase and protein-tyrosine phosphatase dephosphorylates PGP to form phosphatidylglycerol (PG). Last, cardiolipin synthase catalyzes the synthesis of cardiolipin by transferring a phosphatidyl group from a second CDP-diacylglycerol to PG. It requires a divalent metal cation cofactor.

Proteins:
Glycerol-3-phosphate dehydrogenase [NAD(+)], cytoplasmic (GPD1, P21695); 1-Acyl-sn-glycerol-3-phosphate acyltransferase epsilon (AGPAT5, Q9NUQ2); Phosphatidate cytidylyltransferase 2 (CDS2, O95674); CDP-diacylglycerol--glycerol-3-phosphate 3-phosphatidyltransferase, mitochondrial (PGS1, Q32NB8); Phosphatidylglycerophosphatase and protein-tyrosine phosphatase 1 (PTPMT1, Q8WUK0); Cardiolipin synthase (CRLS1, Q9UJA2); Glycerol-3-phosphate acyltransferase

Genes in the diagram:
GPAM

Metabolites:
Anteisoheptadecanoyl-CoA; CDP-DG(a-17:0/a-15:0); CDP-DG(i-12:0/a-17:0); Coenzyme A; Cytidine monophosphate; Cytidine triphosphate; Dihydroxyacetone phosphate; Glycerol 3-phosphate; Hydrogen Ion; Isododecanoyl-CoA; LysoPA(i-12:0/0:0); NAD; NADH; PA(i-12:0/a-17:0); PG(16:0/16:0); PGP(i-12:0/a-17:0); Phosphate; Pyrophosphate; Water

Reactions among these elements:
1. Dihydroxyacetone phosphate + NADH => Glycerol 3-phosphate + NAD; enzyme: Glycerol-3-phosphate dehydrogenase [NAD(+)], cytoplasmic (GPD1)
2. Isododecanoyl-CoA + Glycerol 3-phosphate => Coenzyme A + LysoPA(i-12:0/0:0); enzyme: Glycerol-3-phosphate acyltransferase (GPAM)
3. LysoPA(i-12:0/0:0) + Anteisoheptadecanoyl-CoA => PA(i-12:0/a-17:0) + Coenzyme A; enzyme: 1-Acyl-sn-glycerol-3-phosphate acyltransferase epsilon (AGPAT5)
4. Cytidine triphosphate + PA(i-12:0/a-17:0) => Pyrophosphate + CDP-DG(i-12:0/a-17:0); enzyme: Phosphatidate cytidylyltransferase 2 (CDS2)
5. CDP-DG(i-12:0/a-17:0) + Glycerol 3-phosphate => PGP(i-12:0/a-17:0) + Cytidine monophosphate; enzyme: CDP-diacylglycerol--glycerol-3-phosphate 3-phosphatidyltransferase, mitochondrial (PGS1)

References:
PMID 16678169, PMID 21173190, PMID 22409430, PMID 18238778, PMID 16460752, PMID 24549054, PMID 7772607, PMID 14702039, PMID 17974005